Folate metabolism in Streptococcus pneumoniae GA47751
Subsystem of AGORA2 Streptococcus pneumoniae GA47751, a genome-scale metabolic model of Streptococcus pneumoniae GA47751, version 2.01. It holds 22 reactions and 17 genes.

1. 4-amino-4-deoxychorismate synthase (ADCS), EC 2.6.1.85
   chorismate + L-glutamine -> 4-amino-4-deoxychorismate + L-glutamate  (cytosol)
   Genes: 760845.3.1818_21.peg or 760845.3.567_22.peg

2. dihydrofolate synthase (DHFS), EC 6.3.2.12
   ATP + Dihydropteroate + L-glutamate -> ADP + 7,8-Dihydrofolate + proton + hydrogenphosphate  (cytosol)
   Genes: 760845.3.121_11_19.peg or 760845.3.215_11_19.peg

3. dihydrofolate reductase (DHFOR2), EC 1.5.1.3
   7,8-Dihydrofolate + Nicotinamide adenine dinucleotide phosphate <-> Folate + Nicotinamide adenine dinucleotide phosphate - reduced  (cytosol)
   Genes: SPAR104_RS10900

4. Dihydrofolate Reductase (DHFR), EC 1.5.1.3
   7,8-Dihydrofolate + proton + Nicotinamide adenine dinucleotide phosphate - reduced <-> Nicotinamide adenine dinucleotide phosphate + 5,6,7,8-Tetrahydrofolate  (cytosol)
   Genes: 760845.3.1577_12.peg

5. TetrahydrofolateL-glutamate gamma-ligase (ADP-forming) (FPGS_tm), EC 6.3.2.17
   ATP + L-glutamate + 5,6,7,8-Tetrahydrofolate -> ADP + proton + hydrogenphosphate + Tetrahydrofolyl-[Glu](2)  (cytosol)
   Genes: 760845.3.121_11_19.peg or 760845.3.215_11_19.peg

6. Formate-Tetrahydrofolate Ligase (FTHFL), EC 6.3.2.17
   ATP + Formate + 5,6,7,8-Tetrahydrofolate -> 10-Formyltetrahydrofolate + ADP + hydrogenphosphate  (cytosol)
   Genes: SPAR104_RS09335

7. Folylpolyglutamate Synthetase (10Fthf) (FPGS7), EC 6.3.2.17
   10-Formyltetrahydrofolate + ATP + 4 L-glutamate -> 10-formyltetrahydrofolate-[Glu](5) + ADP + 3 Water + proton + hydrogenphosphate  (cytosol)
   Genes: (SPAR104_RS03920 or SPAR104_RS04370) and (SPAR104_RS03920 or SPAR104_RS04370)

8. Methenyltetrahydrofolate Cyclohydrolase (MTHFC), EC 3.5.4.9
   Water + 5,10-Methenyltetrahydrofolate <-> 10-Formyltetrahydrofolate + proton  (cytosol)
   Genes: SPAR104_RS09335 or (SPAR104_RS06735 and SPAR104_RS06735)

9. Meso-diaminopimelate D-dehydrogenase (DAPMDH), EC 1.4.1.16
   meso-2,6-Diaminoheptanedioate + Water + Nicotinamide adenine dinucleotide phosphate <-> proton + L-2-Amino-6-oxopimelate + Nicotinamide adenine dinucleotide phosphate - reduced + Ammonium  (cytosol)
   Genes: 760845.3.1985.peg

10. Dihydroneopterin triphosphate pyrophosphatase (DNTPPA), EC 3.6.1.-
   7,8-dihydroneopterin 3-triphosphate(4-) + Water -> Dihydroneopterin monophosphate + proton + Diphosphate  (cytosol)

11. Dihydroneopterin monophosphate dephosphorylase (DNMPPA), EC 3.6.1.-
   Dihydroneopterin monophosphate + Water -> Dihydroneopterin + hydrogenphosphate  (cytosol)

12. dihydroneopterin aldolase (DHNPA), EC 4.1.2.25
   Dihydroneopterin -> 2-Amino-4-hydroxy-6-hydroxymethyl-7,8-dihydropteridine + glycolaldehyde  (cytosol)
   Genes: 760845.3.217_7.peg

13. dihydropteroate synthase (DHPS), EC 2.5.1.15
   2-Amino-4-hydroxy-6-hydroxymethyl-7,8-dihydropteridine + 4-Aminobenzoate -> Dihydropteroate + Water  (cytosol)
   Genes: SPAR104_RS04365

14. 2-amino-4-hydroxy-6-hydroxymethyldihydropteridine diphosphokinase (HPPK), EC 2.7.6.3
   2-Amino-4-hydroxy-6-hydroxymethyl-7,8-dihydropteridine + ATP -> 2-Amino-4-hydroxy-6-hydroxymethyl-7,8-dihydropteridine diphosphate + AMP + proton  (cytosol)
   Genes: 760845.3.217_7.peg

15. dihydropteroate synthase (FOLD3), EC 2.5.1.15
   2-Amino-4-hydroxy-6-hydroxymethyl-7,8-dihydropteridine diphosphate + 4-Aminobenzoate -> Dihydropteroate + Diphosphate  (cytosol)
   Genes: 760845.3.214.peg

16. 5-Formethyltetrahydrofolate Cyclo-Ligase (FTHFCL), EC 6.3.3.2
   5-formyltetrahydrofolate(2-) + ATP -> ADP + 5,10-Methenyltetrahydrofolate + hydrogenphosphate  (cytosol)
   Genes: SPAR104_RS13705

17. Methylenetetrahydrofolate Dehydrogenase (NADP) (MTHFD), EC 1.5.1.5
   5,10-Methylenetetrahydrofolate + Nicotinamide adenine dinucleotide phosphate <-> 5,10-Methenyltetrahydrofolate + Nicotinamide adenine dinucleotide phosphate - reduced  (cytosol)
   Genes: SPAR104_RS06735 and SPAR104_RS06735

18. methylenetetrahydrofolate reductase NADPH2 (METFR), EC 1.5.1.20
   5-Methyltetrahydrofolate + Nicotinamide adenine dinucleotide phosphate <-> 2 proton + 5,10-Methylenetetrahydrofolate + Nicotinamide adenine dinucleotide phosphate - reduced  (cytosol)
   Genes: SPAR104_RS05665

19. GTP 7, 8-8, 9-Dihydrolase (r0120), EC 3.5.4.16
   GTP + Water -> Formamidopyrimidine nucleoside triphosphate  (cytosol)
   Genes: SPAR104_RS04375

20. Formamidopyrimidine Nucleoside Triphosphate 7, 8-8, 9-Dihydrolase (r0775), EC 3.5.4.16
   Formamidopyrimidine nucleoside triphosphate + Water -> 2,5-Diaminopyrimidine nucleoside triphosphate + Formate + proton  (cytosol)
   Genes: SPAR104_RS04375

21. GTP 7, 8-8, 9-Dihydrolase (r0777), EC 3.5.4.16
   2,5-Diaminopyrimidine nucleoside triphosphate -> 2,5-Diamino-6-(5-triphosphoryl-3,4-trihydroxy-2-oxopentyl)- amino-4-oxopyrimidine  (cytosol)
   Genes: SPAR104_RS04375

22. 2-Amino-4-Hydroxy-6- (Erythro-1, 2, 3-Trihydroxypropyl) Dihydropteridine Triphosphate 7, 8-8, 9-Dihydrolase (r0708), EC 3.5.4.16
   7,8-dihydroneopterin 3-triphosphate(4-) + Water -> 2,5-Diamino-6-(5-triphosphoryl-3,4-trihydroxy-2-oxopentyl)- amino-4-oxopyrimidine  (cytosol)
   Genes: SPAR104_RS04375